One subsystem of 2751153.3 (emmamglass/ProbioticsAndWomensHealth), a genome-scale metabolic model of Coprobacter secundus subsp. similis: 18 reactions and 39 genes.
The model file names no subsystems; reactions are grouped by the subsystem or pathway that their identifiers have in BiGG, VMH, KEGG or MetaCyc, so a group may be only a fragment of its pathway.
Gene identifiers with a prefix, such as bvs:BARVI_01875, appear to be sequence matches in KEGG and can belong to other species.

1. 2-Oxoglutaramate amidohydrolase, EC 3.5.1.-, 3.5.1.111, 3.5.1.3
   2-Oxoglutaramate + H2O <=> NH3 + 2-Oxoglutarate  (cytosol)
   Genes: bvs:BARVI_01875 or clj:CLJU_c21390

2. GOGAT, EC 1.4.1.13
   NADP + 2 L-Glutamate <=> NADPH + 2-Oxoglutarate + L-Glutamine + H+  (cytosol)
   Genes: mgm:Mmc1_2205 or bbay:A4V04_07485 or ald:GFH31_01765 or bvs:BARVI_04725 or pary:A4V02_07585 or bsa:Bacsa_0135

3. Glutamate Dehydrogenase 2, EC 1.4.1.3, 1.4.1.4
   H2O + NADP + L-Glutamate <=> NADPH + NH3 + 2-Oxoglutarate + H+  (cytosol)
   Genes: mgm:Mmc1_2205 or bbay:A4V04_07485 or ald:GFH31_01765 or mbj:KQ51_01037 or bvs:BARVI_08755 or bvs:BARVI_04725 or pary:A4V02_07585 or bvs:BARVI_02700 or bsa:Bacsa_0135

4. 2-oxoglutarate-glutamate aminotransferase, EC 2.6.1.1
   2-Oxoglutarate + L-Aspartate <=> L-Glutamate + Oxaloacetate  (cytosol)
   Genes: bvs:BARVI_01270 or bvs:BARVI_05900

5. Glucosamine--Fructose-6-Phosphate Aminotransferase (Isomerizing), EC 2.6.1.16
   L-Glutamine + D-fructose-6-phosphate <=> D-Glucosamine phosphate + L-Glutamate  (cytosol)
   Genes: bun:Bun01g_12670 or osp:Odosp_0644

6. Glutamate-Ammonia Ligase, EC 6.3.1.2
   ATP + NH3 + L-Glutamate => ADP + Phosphate + L-Glutamine + H+  (cytosol)
   Genes: bcac:CGC64_14340 or bvs:BARVI_00815

7. GLUN, EC 3.5.1.2, 3.5.1.38, 6.3.5.4
   H2O + L-Glutamine => NH3 + L-Glutamate  (cytosol)
   Genes: bvs:BARVI_00795 or bfs:BF9343_0383 or ald:GFH31_04875 or bvs:BARVI_00800 or ome:OLMES_3134 or ctc:CTC_01706 or dun:FDZ78_02065 or add:HUW48_04515 or haxi:HAALTHF_04080n

8. GLUDC, EC 4.1.1.15
   L-Glutamate + H+ => GABA + CO2  (cytosol)
   Genes: pdi:BDI_0821

9. AS, EC 6.3.5.4
   H2O + ATP + L-Aspartate + L-Glutamine => L-Asparagine + PPi + AMP + L-Glutamate + 2 H+  (cytosol)
   Genes: ccro:CMC5_017220 or afla:FHG64_14665 or aok:A3BBH6_08010

10. ASNN, EC 3.5.1.1, 3.5.1.38
   H2O + L-Asparagine => NH3 + L-Aspartate  (cytosol)
   Genes: parc:CI960_05775

11. ARGSS, EC 6.3.4.5
   ATP + L-Aspartate + Citrulline => L-Argininosuccinate + PPi + AMP + 2 H+  (cytosol)
   Genes: bbg:BGIGA_320 or bvs:BARVI_09385

12. 2-(Nomega-L-arginino)succinate arginine-lyase (fumarate-forming), EC 4.3.2.1
   L-Argininosuccinate <=> L-Arginine + Fumarate  (cytosol)
   Genes: bxy:BXY_47940

13. L-Aspartate 4-Carboxy-Lyase (L-Alanine-Forming), EC 4.1.1.12
   L-Aspartate + H+ => CO2 + L-Alanine  (cytosol)
   Genes: bfr:BF1517

14. L-Alanine:NAD+ oxidoreductase (deaminating), EC 1.4.1.1
   H2O + NAD + L-Alanine <=> NADH + NH3 + Pyruvate + H+  (cytosol)
   Genes: bvs:BARVI_06630

15. L-ASPARTATE-OXIDASE-RXN, EC 1.4.3.16, 1.4.3.2
   H2O + O2 + L-Aspartate => NH3 + H2O2 + Oxaloacetate  (cytosol)
   Genes: bvs:BARVI_07515

16. 2-Oxosuccinamate amidohydrolase, EC 3.5.1.-, 3.5.1.3
   2-Oxosuccinamate + H2O <=> Oxaloacetate + NH3  (cytosol)
   Genes: bvs:BARVI_01875 or clj:CLJU_c21390

17. L-Aspartate:ammonia ligase (AMP-forming), EC 6.3.1.1, 6.3.5.4
   ATP + NH3 + L-Aspartate => PPi + AMP + 2 H+ + L-Asparagine  (cytosol)
   Genes: bvs:BARVI_11170

18. L-Asparagine:2-oxo-acid aminotransferase, EC 2.6.1.14
   2-Oxo acid + L-Asparagine <=> L-Amino acid + 2-Oxosuccinamate  (cytosol)
   Genes: llj:LG36_1786

Subsystem: Alanine, aspartate and glutamate metabolism